SELENOAMINO ACID METABOLISM in an organism or community that the file does not name
Subsystem of reduced_model_S22 (LewisLabUCSD/iCHO3K), a genome-scale metabolic model of an organism or community that the file does not name. It holds 4 reactions and 3 genes.

reaction | equation | compartment | EC | gene rule | PMID
GapFill-R03599 | ferrocytochrome c [mitochondrion] + selenocysteine [cytosol] <-> l-alanine [cytosol] + ferricytochrome c [mitochondrion] + selenide [cytosol] | several | - | - | -
GapFill-R03595 | atp c10h12n5o13p3 + h2o + selenide <-> amp c10h12n5o7p + phosphate + selenophosphate | cytosol | - | Sephs2 or Sephs1 | -
SELNPS: Selenophosphate synthase | atp c10h12n5o13p3 + h2o + selenide -> amp c10h12n5o7p + 2 H+ + phosphate + selenophosphate | cytosol | 2.7.9.3 | Sephs2 or Sephs1 | -
SELCYSLY2: selenocysteine lyase | pyridoxine 5'-phosphate + selenocysteine -> H+ + l-alanine + pyridoxal 5'-phosphate + selenide | cytosol | - | Scly | -